One subsystem of Path2Models BMID000000142618, a genome-scale metabolic model of Brachyspira pilosicoli P43/6/78: 1 reaction and 1 gene.
The model assigns no subsystems; reactions are grouped by the KEGG pathway of their KEGG reaction, so a group may be only a fragment of its pathway. Arrows are two-way because the pipeline did not curate directions.

- 2 Farnesyl diphosphate ⇌ diphosphate(3-) + presqualene diphosphate in the intracellular. farnesyl-diphosphate:farnesyl-diphosphate farnesyltransferase (EC 2.5.1.-, 2.5.1.103, 2.5.1.21, 2.5.1.96), encoded by BPP43_06085.

Subsystem: Carotenoid biosynthesis